# Sulfur cycle - Corynebacterium durum
KEGG pathway cdur01320
Organism: Corynebacterium durum (Prokaryotes > Bacteria > Actinomycetota > Corynebacterium)
Derived from the reference map by orthology, which does not show that the pathway is active here.
Class: Pathway map

Assimilatory sulfate reduction, sulfate => H2S (module M00176, partly present)
1. Sulfate => Adenylyl sulfate. ATP + Sulfate <=> Diphosphate + Adenylyl sulfate (R00529, EC 2.7.7.4). Catalysed by sulfate adenylyltransferase subunit 1: cysNC (CDUR_12190); sulfate adenylyltransferase subunit 2: cysD (CDUR_12195).
2. Adenylyl sulfate => 3'-Phosphoadenylyl sulfate. Reaction R00509. No gene is listed for this step.
3. 3'-Phosphoadenylyl sulfate => Sulfite. Thioredoxin + 3'-Phosphoadenylyl sulfate <=> Thioredoxin disulfide + Sulfite + Adenosine 3',5'-bisphosphate (R02021, EC 1.8.4.8). Catalysed by phosphoadenosine phosphosulfate reductase: cysH (CDUR_12200).
4. Sulfite => Hydrogen sulfide. Hydrogen sulfide + 6 Oxidized ferredoxin + 3 H2O <=> Sulfite + 6 Reduced ferredoxin + 6 H+ (R00859, EC 1.8.7.1). Catalysed by sulfite reductase (ferredoxin): sir2 (CDUR_12210).

Further reactions
Hydrogen sulfide => L-Cysteine. O-Acetyl-L-serine + Hydrogen sulfide <=> L-Cysteine + Acetate (R00897, EC 2.5.1.47). Catalysed by cysteine synthase: cysK1 (CDUR_11125).

Modules complete in this genome
Cysteine biosynthesis, serine => cysteine (M00021)
